Glycerophospholipid metabolism in an organism or community that the file does not name
Subsystem of FNED7-bin-2 (celawson87/reverseEcology), a genome-scale metabolic model of an organism or community that the file does not name. It holds 3 reactions and 2 genes.
The model file names no subsystems; reactions are grouped by the subsystem or pathway that their identifiers have in BiGG, VMH, KEGG or MetaCyc, so a group may be only a fragment of its pathway.

1. ethanolamine ammonia lyase acetaldehyde forming, EC 4.3.1.7
   Aminoethanol → NH3 + Acetaldehyde  (cytosol)
   Genes: FNED7-bin-2_CDS_2241

2. sn-Glycerol-3-phosphate:NADP+ 2-oxidoreductase, EC 1.1.1.94
   NADP + Glycerol-3-phosphate ⇌ NADPH + H+ + Glycerone-phosphate  (cytosol)
   Genes: FNED7-bin-2_CDS_2774 or FNED7-bin-2_CDS_2774

3. sn-Glycerol-3-phosphate:NAD+ 2-oxidoreductase, EC 1.1.1.8, 1.1.1.94
   NAD + Glycerol-3-phosphate ⇌ NADH + H+ + Glycerone-phosphate  (cytosol)
   Genes: FNED7-bin-2_CDS_2774 or FNED7-bin-2_CDS_2774

Genes: FNED7-bin-2_CDS_2241, FNED7-bin-2_CDS_2774